The Consensus Genome-Scale Metabolic Model of Yeast (laksherthanlife/model-frederick): Tyrosine metabolism
Organism: Saccharomyces cerevisiae S288C
10 reactions and 7 genes.

1. aldehyde dehydrogenase (tryptophol, NAD) (r_0186), EC 1.1.1.-, 1.1.1.1, 1.1.1.284
   H+ + indol-3-ylacetaldehyde + NADH -> NAD + tryptophol  (cytoplasm)
   Genes: ADH5 or SFA1 or ADH1
   Evidence: PMID 12702265

2. aldehyde dehydrogenase (tryptophol, NAD) (r_0187), EC 1.1.1.1
   H+ + indol-3-ylacetaldehyde + NADH -> NAD + tryptophol  (mitochondrion)
   Genes: ADH4 or ADH3
   Evidence: PMID 12499363

3. formaldehyde dehydrogenase (r_0443), EC 1.1.1.-, 1.1.1.1, 1.1.1.284
   formaldehyde + glutathione + NAD -> H+ + NADH + S-formylglutathione  (cytoplasm)
   Genes: SFA1

4. tyrosine transaminase (r_1063), EC 2.6.1.39, 2.6.1.57
   3-(4-hydroxyphenyl)pyruvate + L-glutamate <-> 2-oxoglutarate + L-tyrosine  (cytoplasm)
   Genes: ARO8
   Evidence: PMID 9491082, 9491083

5. tyrosine transaminase (r_1065), EC 2.6.1.1
   3-(4-hydroxyphenyl)pyruvate + L-glutamate -> 2-oxoglutarate + L-tyrosine  (peroxisome)
   Genes: AAT2

6. acid phosphatase / phosphotransferase (r_4368)
   H2O + O(4)-phospho-L-tyrosine -> L-tyrosine + phosphate  (cytoplasm)
   Note: added after the Biolog update (PR #149); rhea:30863;O(4)-phospho-L-tyrosine_P Source

7. 4-Hydroxyphenylpyruvate:oxygen oxidoreductase (hydroxylating,decarboxylating) (r_4485), EC 1.13.11.27
   3-(4-hydroxyphenyl)pyruvate + oxygen -> CO2 + homogentisate  (cytoplasm)
   Note: added after the Biolog update (PR #149); rhea:16189;L-tyrosine_N Source

8. Homogentisate:oxygen 1,2-oxidoreductase (decyclizing) (r_4486), EC 1.13.11.5
   oxygen + homogentisate -> H+ + 4-maleylacetoacetate  (cytoplasm)
   Note: added after the Biolog update (PR #149); rhea:15449;L-tyrosine_N Source

9. 4-Maleylacetoacetate cis-trans-isomerase (r_4487), EC 5.2.1.2
   4-maleylacetoacetate -> 4-fumarylacetoacetate  (cytoplasm)
   Note: added after the Biolog update (PR #149); rhea:14817;L-tyrosine_N Source

10. 4-fumarylacetoacetate fumarylhydrolase (r_4488), EC 3.7.1.2
   H2O + 4-fumarylacetoacetate -> fumarate + H+ + acetoacetate  (cytoplasm)
   Note: added after the Biolog update (PR #149); rhea:10244;L-tyrosine_N Source